Nucleotide metabolism - Mycoplasmoides gallisepticum NC95_13295-2-2P
KEGG pathway mgs01232
Organism: Mycoplasmoides gallisepticum NC95_13295-2-2P (Prokaryotes > Bacteria > Mycoplasmatota > Mycoplasmoides)
Projected from a reference pathway through KEGG orthologs, so not all of it need apply to this organism.
Class: Pathway map

Deoxyribonucleotide biosynthesis, ADP/GDP/CDP/UDP => dATP/dGTP/dCTP/dUTP (module M00053, partly present)
1. ADP => dADP. dADP + Thioredoxin disulfide + H2O <=> Thioredoxin + ADP (R02017, EC 1.17.4.1). Catalysed by ribonucleoside-diphosphate reductase alpha chain: nrdA (HFMG95NCA_0330); ribonucleoside-diphosphate reductase beta chain: nrdF (HFMG95NCA_0342).
2. dADP <=> dATP. Reaction R01137. No gene is listed for this step.
3. New starting compound: GDP => dGDP. dGDP + Thioredoxin disulfide + H2O <=> GDP + Thioredoxin (R02019, EC 1.17.4.1). Catalysed by ribonucleoside-diphosphate reductase alpha chain: nrdA; ribonucleoside-diphosphate reductase beta chain: nrdF.
4. dGDP <=> dGTP. Reaction R01857. No gene is listed for this step.
5. New starting compound: CDP => dCDP. dCDP + Thioredoxin disulfide + H2O <=> Thioredoxin + CDP (R02024, EC 1.17.4.1). Catalysed by ribonucleoside-diphosphate reductase alpha chain: nrdA; ribonucleoside-diphosphate reductase beta chain: nrdF.
6. dCDP <=> dCTP. Reaction R02326. No gene is listed for this step.
7. New starting compound: UDP <=> dUDP. dUDP + Thioredoxin disulfide + H2O <=> Thioredoxin + UDP (R02018, EC 1.17.4.1). Catalysed by ribonucleoside-diphosphate reductase alpha chain: nrdA; ribonucleoside-diphosphate reductase beta chain: nrdF.
8. dUDP <=> dUTP. Reaction R02331. No gene is listed for this step.

Pyrimidine deoxyribonucleotide biosynthesis, UDP => dTTP (module M00938, partly present)
1. UDP <=> dUDP. Reaction R02018 (nrdA, nrdF), as in step 7 of module M00053.
2. dUDP <=> dUTP. Reaction R02331. No gene is listed for this step.
3. dUTP => dUMP. dUTP + H2O <=> dUMP + Diphosphate (R02100, EC 3.6.1.23). Catalysed by dUTP diphosphatase: dut (HFMG95NCA_1693).
4. dUMP => dTMP. dUMP + 5,10-Methylenetetrahydrofolate <=> Dihydrofolate + dTMP (R02101, EC 2.1.1.45). Catalysed by thymidylate synthase: thyA (HFMG95NCA_0346).
5. dTMP => dTDP. ATP + dTMP <=> ADP + dTDP (R02094, EC 2.7.4.9). Catalysed by dTMP kinase: tmk (HFMG95NCA_5518).
6. dTDP <=> dTTP. Reaction R02093. No gene is listed for this step.

Guanine ribonucleotide biosynthesis, IMP => GDP,GTP (module M00050, partly present)
1. IMP => Xanthosine 5'-phosphate. Reaction R01130. No gene is listed for this step.
2. Xanthosine 5'-phosphate => GMP. ATP + Xanthosine 5'-phosphate + Ammonia <=> AMP + Diphosphate + GMP (R01230, EC 6.3.5.2). Catalysed by GMP synthase (glutamine-hydrolysing): HFMG95NCA_0113. Alternatively: ATP + Xanthosine 5'-phosphate + L-Glutamine + H2O <=> AMP + Diphosphate + GMP + L-Glutamate (R01231, EC 6.3.5.2). Catalysed by GMP synthase (glutamine-hydrolysing): HFMG95NCA_0113.
3. GMP <=> GDP. ATP + GMP <=> ADP + GDP (R00332, EC 2.7.4.8). Catalysed by guanylate kinase: gmk (HFMG95NCA_4909).
4. GDP <=> GTP. Reaction R00330. No gene is listed for this step.

Pyrimidine ribonucleotide biosynthesis, UMP => UDP/UTP,CDP/CTP (module M00052, partly present)
1. UMP <=> UDP. ATP + UMP <=> ADP + UDP (R00158, EC 2.7.4.22). Catalysed by uridylate kinase: pyrH (HFMG95NCA_0648).
2. UDP <=> UTP. Reaction R00156. No gene is listed for this step.
3. UTP => CTP. ATP + UTP + Ammonia <=> ADP + Orthophosphate + CTP (R00571, EC 6.3.4.2). Catalysed by CTP synthase: pyrG (HFMG95NCA_1493). Alternatively: ATP + UTP + L-Glutamine + H2O <=> ADP + Orthophosphate + CTP + L-Glutamate (R00573, EC 6.3.4.2). Catalysed by CTP synthase: pyrG.
4. CTP <=> CDP. Reaction R00570. No gene is listed for this step.

Further reactions
- Inosine <=> Hypoxanthine. Inosine + Orthophosphate <=> Hypoxanthine + alpha-D-Ribose 1-phosphate (R01863, EC 2.4.2.1). Catalysed by purine-nucleoside phosphorylase: deoD (HFMG95NCA_4465).
- AMP <=> ADP. ATP + AMP <=> 2 ADP (R00127, EC 2.7.4.3). Catalysed by adenylate kinase: adk (HFMG95NCA_0462).
- Guanosine <=> Guanine. Guanosine + Orthophosphate <=> Guanine + alpha-D-Ribose 1-phosphate (R02147, EC 2.4.2.1). Catalysed by purine-nucleoside phosphorylase: deoD.
- Adenine <=> AMP. AMP + Diphosphate <=> Adenine + 5-Phospho-alpha-D-ribose 1-diphosphate (R00190, EC 2.4.2.7). Catalysed by adenine phosphoribosyltransferase: apt (HFMG95NCA_1519).
- Hypoxanthine => IMP. IMP + Diphosphate <=> Hypoxanthine + 5-Phospho-alpha-D-ribose 1-diphosphate (R01132, EC 2.4.2.8). Catalysed by hypoxanthine phosphoribosyltransferase: hpt (HFMG95NCA_0173).
- Deoxyguanosine <=> Guanine. Deoxyguanosine + Orthophosphate <=> Guanine + 2-Deoxy-D-ribose 1-phosphate (R01969, EC 2.4.2.1). Catalysed by purine-nucleoside phosphorylase: deoD.
- Guanine => GMP. GMP + Diphosphate <=> Guanine + 5-Phospho-alpha-D-ribose 1-diphosphate (R01229, EC 2.4.2.8). Catalysed by hypoxanthine phosphoribosyltransferase: hpt.
- dGMP <=> dGDP. ATP + dGMP <=> ADP + dGDP (R02090, EC 2.7.4.8). Catalysed by guanylate kinase: gmk.
- Uracil => UMP. UMP + Diphosphate <=> Uracil + 5-Phospho-alpha-D-ribose 1-diphosphate (R00966, EC 2.4.2.9). Catalysed by uracil phosphoribosyltransferase: upp (HFMG95NCA_2270).
- Uridine => UMP. ATP + Uridine <=> ADP + UMP (R00964, EC 2.7.1.48). Catalysed by uridine kinase: udk (HFMG95NCA_3379).
- Uridine => UMP. GTP + Uridine <=> GDP + UMP (R00968, EC 2.7.1.48). Catalysed by uridine kinase: udk.
- Cytidine => CMP. ATP + Cytidine <=> ADP + CMP (R00513, EC 2.7.1.48). Catalysed by uridine kinase: udk.
- CMP <=> CDP. ATP + CMP <=> ADP + CDP (R00512, EC 2.7.4.25). Catalysed by CMP/dCMP kinase: cmk (HFMG95NCA_1240).
- Cytidine => CMP. GTP + Cytidine <=> GDP + CMP (R00517, EC 2.7.1.48). Catalysed by uridine kinase: udk.
- Cytidine => Uridine. Cytidine + H2O <=> Uridine + Ammonia (R01878, EC 3.5.4.5). Catalysed by cytidine deaminase: cdd (HFMG95NCA_4452).
- dCMP => dUMP. dCMP + H2O <=> dUMP + Ammonia (R01663, EC 3.5.4.12). Catalysed by dCMP deaminase: folA_cd (HFMG95NCA_0350).
- dUMP => dUDP. ATP + dUMP <=> ADP + dUDP (R02098, EC 2.7.4.9). Catalysed by dTMP kinase: tmk.
- Deoxyuridine => dUMP. ATP + Deoxyuridine <=> ADP + dUMP (R02099, EC 2.7.1.21). Catalysed by thymidine kinase: tdk (HFMG95NCA_5046).
- dCMP <=> dCDP. ATP + dCMP <=> ADP + dCDP (R01665, EC 2.7.4.25). Catalysed by CMP/dCMP kinase: cmk.
- Deoxycytidine => Deoxyuridine. Deoxycytidine + H2O <=> Deoxyuridine + Ammonia (R02485, EC 3.5.4.5). Catalysed by cytidine deaminase: cdd.
- Thymidine => dTMP. ATP + Thymidine <=> ADP + dTMP (R01567, EC 2.7.1.21). Catalysed by thymidine kinase: tdk.
- Thymidine <=> Thymine. Thymidine + Orthophosphate <=> Thymine + 2-Deoxy-D-ribose 1-phosphate (R01570, EC 2.4.2.4). Catalysed by thymidine phosphorylase: deoA (HFMG95NCA_4462).
- Adenosine <=> Adenine. Adenosine + Orthophosphate <=> Adenine + alpha-D-Ribose 1-phosphate (R01561, EC 2.4.2.1). Catalysed by purine-nucleoside phosphorylase: deoD.
- Xanthine => Xanthosine 5'-phosphate. Xanthosine 5'-phosphate + Diphosphate <=> Xanthine + 5-Phospho-alpha-D-ribose 1-diphosphate (R02142, EC 2.4.2.8). Catalysed by hypoxanthine phosphoribosyltransferase: hpt.
- Xanthosine <=> Xanthine. Xanthosine + Orthophosphate <=> Xanthine + alpha-D-Ribose 1-phosphate (R02297, EC 2.4.2.1). Catalysed by purine-nucleoside phosphorylase: deoD.
- Deoxyinosine <=> Hypoxanthine. Deoxyinosine + Orthophosphate <=> Hypoxanthine + 2-Deoxy-D-ribose 1-phosphate (R02748, EC 2.4.2.1). Catalysed by purine-nucleoside phosphorylase: deoD.
- dAMP <=> dADP. ATP + dAMP <=> ADP + dADP (R01547, EC 2.7.4.3). Catalysed by adenylate kinase: adk.
- Deoxyadenosine <=> Adenine. Deoxyadenosine + Orthophosphate <=> Adenine + 2-Deoxy-D-ribose 1-phosphate (R02557, EC 2.4.2.1). Catalysed by purine-nucleoside phosphorylase: deoD.
